AGORA2 Enterococcus faecalis TX0102: Inositol phosphate metabolism
Organism: Enterococcus faecalis TX0102
11 reactions and 15 genes.

reaction | equation | compartment | EC | gene rule | PMID
ATP:1D-Myo-Inositol-1, 3, 4, 6-Tetrakisphosphate 5-Phosphotransferase | ATP + myo-inositol 1,3,4,6-tetrakisphosphate(8-) => ADP + H+ + myo-inositol 1,3,4,5,6-pentakisphosphate(10-) | cytosol | 2.7.1.140 | WP_002363040.1 or HMPREF9504_RS03340 or HMPREF9504_RS09265 or WP_002357246.1 or HMPREF9504_RS13805 | -
Myo-Inositol 1-Phosphatase | H2O + 1D-myo-inositol 1-phosphate(2-) => myo-inositol + phosphate | cytosol | 3.1.3.25 | HMPREF9504_RS15975 | -
inositol 2 dehydrogenase | myo-inositol + NAD+ => 2-Inosose + H+ + NADH | cytosol | 1.1.1.18 | HMPREF9504_RS15250 or (WP_002356824.1 or WP_002356825.1) | -
2-Inosose dehydratase | 2-Inosose => D-2,3-Diketo 4-deoxy-epi-inositol + H2O | cytosol | 4.2.1.44 | HMPREF9504_RS15245 | -
D-2,3-Diketo 4-deoxy-epi-inositol dehydratase | D-2,3-Diketo 4-deoxy-epi-inositol + H2O => 2-deoxy-5-keto-D-gluconic acid + H+ | cytosol | 3.7.1 | HMPREF9504_RS15270 | -
5-deoxy-glucuronate isomerase (EC 5.3.1.-) | 5-Deoxy glucuronic acid <=> 2-deoxy-5-keto-D-gluconic acid | cytosol | 5.3.1.30 | WP_002378524.1 or HMPREF9504_RS15265 | -
2-Deoxy-5-Keto-D-gluconate kinase | ATP + 2-deoxy-5-keto-D-gluconic acid => ADP + 6-phosphonato-5-dehydro-2-deoxy-D-gluconate(3-) + H+ | cytosol | 2.7.1.92 | HMPREF9504_RS15275 and (WP_002378524.1 or HMPREF9504_RS15265) | -
D-2,3-Dikety 4-deoxy-epi-inisitol dehydratase | D-2,3-Diketo 4-deoxy-epi-inositol + H2O => 5-Deoxy glucuronic acid + H+ | cytosol | 3.7.1.22 | HMPREF9504_RS15270 | -
Myo-Inositol 3-Phosphatase | H2O + 1D-myo-inositol 3-phosphate(2-) => myo-inositol + phosphate | cytosol | 3.1.3.25 | HMPREF9504_RS15975 | -
Myo-Inositol 4-Phosphatase | H2O + 1D-myo-inositol 4-phosphate(2-) => myo-inositol + phosphate | cytosol | 3.1.3.25 | HMPREF9504_RS15975 | -
ATP:1-phosphatidyl-1D-myo-inositol-4-phosphate 5-phosphotransferase | ATP + 1-phosphatidyl-1D-myo-inositol 4-phosphate(3-) <=> ADP + H+ + phosphatidylinositol 4,5-bisphosphate | cytosol | - | WP_002357579.1 | -

Genes: HMPREF9504_RS15245, WP_002378524.1, HMPREF9504_RS15265, HMPREF9504_RS15275, HMPREF9504_RS15270, WP_002363040.1, HMPREF9504_RS03340, HMPREF9504_RS09265, WP_002357246.1, HMPREF9504_RS13805, HMPREF9504_RS15250, WP_002356824.1, WP_002356825.1, HMPREF9504_RS15975, WP_002357579.1